Salinibacter_ruber_DSM_13855_SEED_model (yw595/SEED): Ubiquinone Biosynthesis
Organism: Salinibacter ruber DSM 13855
3 reactions and 6 genes.

1. rxn03394, EC 1.14.13.-
   NADPH + O2 + H+ + 2-Octaprenylphenol → H2O + NADP + 2-Octaprenyl-6-hydroxyphenol  (cytosol)
   Genes: (peg.2541) or (peg.866)

2. 2-octaprenyl-6-hydroxyphenol methylase, EC 2.1.1.64
   S-Adenosyl-L-methionine + 2-Octaprenyl-6-hydroxyphenol ⇌ S-Adenosyl-homocysteine + H+ + 2-Octaprenyl-6-methoxyphenol  (cytosol)
   Genes: (peg.508) or (peg.931)

3. rxn03397, EC 2.1.1.-
   S-Adenosyl-L-methionine + 2-Octaprenyl-6-methoxy-1,4-benzoquinone → S-Adenosyl-homocysteine + H+ + 2-Octaprenyl-3-methyl-6-methoxy-1,4-benzoquinone  (cytosol)
   Genes: (peg.2326) or (peg.762)